# Amino Sugar and Nucleotide Sugar Metabolism II (SMP0426661)

Organism: Campylobacter jejuni subsp. jejuni 81-176
Category: Metabolite Pathway / Metabolic
Propagated by homology from SMP0000906

## Summary
The synthesis of amino sugars and nucleotide sugars starts with the phosphorylation of N-Acetylmuramic acid (MurNac) through its transport from the periplasmic space to the cytoplasm. Once in the cytoplasm, MurNac and water undergo a reversible reaction through a N-acetylmuramic acid 6-phosphate etherase, producing a D-lactic acid and N-Acetyl-D-Glucosamine 6-phosphate. This latter compound can also be introduced into the cytoplasm through a phosphorylating PTS permase in the inner membrane that allows for the transport of N-Acetyl-D-glucosamine from the periplasmic space. N-Acetyl-D-Glucosamine 6-phosphate can also be obtained from chitin dependent reactions. Chitin is hydrated through a bifunctional chitinase to produce chitobiose. This in turn gets hydrated by a beta-hexosaminidase to produce N-acetyl-D-glucosamine. The latter undergoes an atp dependent phosphorylation leading to the production of N-Acetyl-D-Glucosamine 6-phosphate. N-Acetyl-D-Glucosamine 6-phosphate is then be deacetylated in order to produce Glucosamine 6-phosphate through a N-acetylglucosamine-6-phosphate deacetylase. This compound can either be isomerized or deaminated into Beta-D-fructofuranose 6-phosphate through a glucosamine-fructose-6-phosphate aminotransferase and a glucosamine-6-phosphate deaminase respectively. Glucosamine 6-phosphate undergoes a reversible reaction to glucosamine 1 phosphate through a phosphoglucosamine mutase. This compound is then acetylated through a bifunctional protein glmU to produce a N-Acetyl glucosamine 1-phosphate. N-Acetyl glucosamine 1-phosphate enters the nucleotide sugar synthesis by reacting with UTP and hydrogen ion through a bifunctional protein glmU releasing pyrophosphate and a Uridine diphosphate-N-acetylglucosamine.This compound can either be isomerized into a UDP-N-acetyl-D-mannosamine or undergo a reaction with phosphoenolpyruvic acid through UDP-N-acetylglucosamine 1-carboxyvinyltransferase releasing a phosphate and a UDP-N-Acetyl-alpha-D-glucosamine-enolpyruvate. UDP-N-acetyl-D-mannosamine undergoes a NAD dependent dehydrogenation through a UDP-N-acetyl-D-mannosamine dehydrogenase, releasing NADH, a hydrogen ion and a UDP-N-Acetyl-alpha-D-mannosaminuronate, This compound is then used in the production of enterobacterial common antigens. UDP-N-Acetyl-alpha-D-glucosamine-enolpyruvate is reduced through a NADPH dependent UDP-N-acetylenolpyruvoylglucosamine reductase, releasing a NADP and a UDP-N-acetyl-alpha-D-muramate. This compound is involved in the D-glutamine and D-glutamate metabolism.